One subsystem of model (lightning-sagar/NRNB_demo), a genome-scale metabolic model of an organism or community that the file does not name: 88 reactions and 100 genes.
The model file names no subsystems; reactions are grouped by the subsystem or pathway that their identifiers have in BiGG, VMH, KEGG or MetaCyc, so a group may be only a fragment of its pathway.

1. Arsenate reductase, EC 1.20.4.1
   Arsenate + 2 Reduced glutathione + 2 H+ → Arsenite + Oxidized glutathione + H2O  (cytosol)
   Genes: NC_000913_3_2461 or (NC_000913_3_1037 and NC_000913_3_3433)

2. Calcium (Ca+2) transport out via proton antiport (periplasm)
   Calcium [cytosol] + H+ [periplasm] → Calcium [periplasm] + H+ [cytosol]
   Genes: NC_000913_3_1190

3. Calcium / sodium antiporter (1:1)
   Calcium [cytosol] + Sodium [periplasm] ⇌ Calcium [periplasm] + Sodium [cytosol]
   Genes: NC_000913_3_3129

4. Cuprous Oxidase (Cu+1), EC 1.16.3
   4 Cu+ + 4 H+ + O2 → 4 Copper + 2 H2O  (periplasm)
   Genes: NC_000913_3_118 or NC_000913_3_2959

5. Copper transport in via permease (no H+)
   Copper [periplasm] → Copper [cytosol]
   Genes: NC_000913_3_2980

6. Copper (Cu+2) ABC transporter (periplasm), EC 3.6.3.4
   ATP [cytosol] + Copper [cytosol] + H2O [cytosol] → ADP [cytosol] + Copper [periplasm] + H+ [cytosol] + Phosphate [cytosol]
   Genes: NC_000913_3_3397

7. Cyanide sulfurtransferase (periplasmic), EC 2.8.1.1
   Hydrogen cyanide + Thiosulfate → H+ + Sulfite + Thiocyanate  (periplasm)
   Genes: NC_000913_3_1284 or NC_000913_3_1735

8. 23dhbsz3  Fe III import
   2-3-dihydroxybenzoylserine trimer-Fe-III [extracellular space] + H+ [periplasm] → 2-3-dihydroxybenzoylserine trimer-Fe-III [periplasm] + H+ [cytosol]
   Genes: (NC_000913_3_2949 and NC_000913_3_721) or (NC_000913_3_2122 and NC_000913_3_2949 and NC_000913_3_721)

9. 23dhbsz3 Fe III transport via ABC system periplasm
   ATP [cytosol] + 2-3-dihydroxybenzoylserine trimer-Fe-III [periplasm] + H2O [cytosol] → ADP [cytosol] + 2-3-dihydroxybenzoylserine trimer-Fe-III [cytosol] + H+ [cytosol] + Phosphate [cytosol]
   Genes: NC_000913_3_580 and NC_000913_3_581 and NC_000913_3_582 and NC_000913_3_584

10. Fe(III)-(2,3-dihydroxybenzoylserine)3 reductase via NADPH
   2 2-3-dihydroxybenzoylserine trimer-Fe-III + NADPH → 2 2-3-dihydroxybenzoylserine trimer + 2 Fe2+ + 3 H+ + NADP+  (cytosol)
   Genes: NC_000913_3_3010

11. 23DHBS polymer hydrolase
   2-3-dihydroxybenzoylserine trimer + H2O → 2-3-dihydroxybenzoylserine dimer + 2,3-dihydroxybenzoylserine + H+  (cytosol)

12. 23DHBS polymer hydrolase
   2-3-dihydroxybenzoylserine dimer + H2O → 2 2,3-dihydroxybenzoylserine + H+  (cytosol)

13. Iron (Fe+2) transport out via proton antiport (periplasm)
   Fe2+ [cytosol] + H+ [periplasm] → Fe2+ [periplasm] + H+ [cytosol]
   Genes: NC_000913_3_3835

14. Iron (II) transport via ABC system (periplasm)
   ATP [cytosol] + Fe2+ [periplasm] + H2O [cytosol] → ADP [cytosol] + Fe2+ [cytosol] + H+ [cytosol] + Phosphate [cytosol]
   Genes: NC_000913_3_2478 or NC_000913_3_3338

15. Iron (II) transport in via proton symport (periplasm)
   Fe2+ [periplasm] + H+ [periplasm] → Fe2+ [cytosol] + H+ [cytosol]
   Genes: NC_000913_3_2360

16. Iron (+2) transport in via permease (no H+)
   Fe2+ [periplasm] → Fe2+ [cytosol]
   Genes: NC_000913_3_2980

17. Ferroxidase, EC 1.16.3.1
   4 Fe2+ + 4 H+ + O2 → 4 Iron (Fe3+) + 2 H2O  (periplasm)
   Genes: NC_000913_3_118 or NC_000913_3_2959 or NC_000913_3_3265

18. Iron (III) transport via ABC system (periplasm to cytoplasm), EC 3.6.3.30
   ATP [cytosol] + Iron (Fe3+) [periplasm] + H2O [cytosol] → ADP [cytosol] + Iron (Fe3+) [cytosol] + H+ [cytosol] + Phosphate [cytosol]
   Genes: NC_000913_3_1734

19. FMNH2-dependent monooxygenase, EC 1.14.14.5
   Reduced FMN + Isethionic acid + O2 → FMN C17H19N4O9P + Glycolaldehyde + H2O + H+ + Sulfite  (cytosol)
   Genes: NC_000913_3_911

20. FMNH2-dependent monooxygenase (methanesulfonate), EC 1.14.14.34, 1.14.14.5
   Reduced FMN + Methanesulfonate + O2 → Formaldehyde + FMN C17H19N4O9P + H2O + H+ + Sulfite  (cytosol)
   Genes: NC_000913_3_911

21. FMNH2-dependent monooxygenase (ethanesulfonate)
   Ethanesulfonate + Reduced FMN + O2 → Acetaldehyde + FMN C17H19N4O9P + H2O + H+ + Sulfite  (cytosol)
   Genes: NC_000913_3_911

22. FMNH2-dependent monooxygenase (butanesulfonate), EC 1.14.14.5
   Butanesulfonate + Reduced FMN + O2 → Butanal + FMN C17H19N4O9P + H2O + H+ + Sulfite  (cytosol)
   Genes: NC_000913_3_911

23. FMNH2-dependent monooxygenase (sulfoacetate)
   Reduced FMN + O2 + Sulfoacetate → FMN C17H19N4O9P + Glyoxylate + H2O + H+ + Sulfite  (cytosol)
   Genes: NC_000913_3_911

24. Ferric-dicitrate reductase via nadph
   2 Fe(III)dicitrate + NADPH → 4 Citrate + 2 Fe2+ + H+ + NADP+  (cytosol)
   Genes: NC_000913_3_3010

25. Iron transport from ferric-dicitrate via ABC system (periplasm)
   ATP [cytosol] + Fe(III)dicitrate [periplasm] + H2O [cytosol] → ADP [cytosol] + 2 Citrate [cytosol] + Iron (Fe3+) [cytosol] + H+ [cytosol] + Phosphate [cytosol]
   Genes: NC_000913_3_4200 and NC_000913_3_4201 and NC_000913_3_4202 and NC_000913_3_4203

26. Dicitrate Fe(III) binding (spontaneous)
   2 Citrate + Iron (Fe3+) → Fe(III)dicitrate  (extracellular space)
   Genes: none (spontaneous)

27. Ferric 2,3-dihydroxybenzoylserine transport via ABC system (periplasm)
   ATP [cytosol] + Ferric 2,3-dihydroxybenzoylserine [periplasm] + H2O [cytosol] → ADP [cytosol] + Ferric 2,3-dihydroxybenzoylserine [cytosol] + H+ [cytosol] + Phosphate [cytosol]
   Genes: NC_000913_3_580 and NC_000913_3_581 and NC_000913_3_582 and NC_000913_3_584

28. Release of Fe(III) from ferric 2,3-dihydroxybenzoylserine
   Ferric 2,3-dihydroxybenzoylserine → 2,3-dihydroxybenzoylserine + Iron (Fe3+)  (cytosol)

29. Fe-enterobactin transport via ABC system (periplasm), EC 3.6.3.34
   ATP [cytosol] + Fe-enterobactin [periplasm] + H2O [cytosol] → ADP [cytosol] + Fe-enterobactin [cytosol] + H+ [cytosol] + Phosphate [cytosol]
   Genes: NC_000913_3_580 and NC_000913_3_581 and NC_000913_3_582 and NC_000913_3_584

30. Enterochelin Esterase (Fe containing)
   Fe-enterobactin + 3 H2O → 3 2,3-dihydroxybenzoylserine + Iron (Fe3+) + 2 H+  (cytosol)
   Genes: NC_000913_3_576

31. Enterochelin Esterase (Fe containing)
   Fe-enterobactin + H2O + H+ → 2-3-dihydroxybenzoylserine trimer-Fe-III  (cytosol)
   Genes: NC_000913_3_576

32. Fe-enterobactin reduction via nadph
   2 Fe-enterobactin + NADPH → 2 Enterochelin + 2 Fe2+ + H+ + NADP+  (cytosol)
   Genes: NC_000913_3_3010

33. Enterochelin Esterase, EC 3.1.1
   Enterochelin + 3 H2O → 3 2,3-dihydroxybenzoylserine + 2 H+  (cytosol)
   Genes: NC_000913_3_576

34. Enterobactin hydrolase
   Enterochelin + H2O → 2-3-dihydroxybenzoylserine trimer  (cytosol)
   Genes: NC_000913_3_576

35. Enterochelin transport (secretion periplasm)
   Enterochelin [periplasm] + H+ [periplasm] → Enterochelin [extracellular space] + H+ [cytosol]
   Genes: NC_000913_3_2976

36. Ferroxamine transport via ABC system (periplasm)
   ATP [cytosol] + Generic ferrioxamine-Fe-III [periplasm] + H2O [cytosol] → ADP [cytosol] + Generic ferrioxamine-Fe-III [cytosol] + H+ [cytosol] + Phosphate [cytosol]
   Genes: NC_000913_3_146 or (NC_000913_3_146 and NC_000913_3_148) or (NC_000913_3_146 and NC_000913_3_147 and NC_000913_3_148)

37. Ferroxamine reductase
   FADH2 + 2 Generic ferrioxamine-Fe-III → FAD + 2 Fe2+ + 2 Ferroxamine minus Fe(3) + 2 H+  (cytosol)
   Genes: NC_000913_3_3765 or NC_000913_3_4284

38. Ferroxamine (minus Fe3) secretion (to periplasm)
   Ferroxamine minus Fe(3) [cytosol] + H+ [periplasm] → Ferroxamine minus Fe(3) [periplasm] + H+ [cytosol]

39. Ferroxamine (minus Fe3) secretion (to extracellular)
   Ferroxamine minus Fe(3) [periplasm] + H+ [periplasm] → Ferroxamine minus Fe(3) [extracellular space] + H+ [cytosol]

40. Ferroxamine reductase
   2 Generic ferrioxamine-Fe-III + Reduced FMN → 2 Fe2+ + 2 Ferroxamine minus Fe(3) + FMN C17H19N4O9P + 2 H+  (cytosol)
   Genes: NC_000913_3_3765 or NC_000913_3_4284

41. Ferroxamine reductase
   2 Generic ferrioxamine-Fe-III + Reduced riboflavin → 2 Fe2+ + 2 Ferroxamine minus Fe(3) + 2 H+ + Riboflavin C17H20N4O6  (cytosol)
   Genes: NC_000913_3_3765 or NC_000913_3_4284

42. Mercury (Hg+2) ABC transporter (periplasm)
   ATP [cytosol] + H2O [cytosol] + Mercury charged 2 [cytosol] → ADP [cytosol] + H+ [cytosol] + Mercury charged 2 [periplasm] + Phosphate [cytosol]
   Genes: NC_000913_3_3397

43. Mercury (Hg+2) transport out via proton antiport (periplasm)
   H+ [periplasm] + Mercury charged 2 [cytosol] → H+ [cytosol] + Mercury charged 2 [periplasm]
   Genes: NC_000913_3_3835

44. Magnesium (+2) transport in via diffusion
   Magnesium [periplasm] → Magnesium [cytosol]
   Genes: NC_000913_3_3739

45. Magnesium (Mg+2) ABC transporter (ubtake, periplasm), EC 3.6.3.2
   ATP [cytosol] + H2O [cytosol] + Magnesium [periplasm] → ADP [cytosol] + H+ [cytosol] + Magnesium [cytosol] + Phosphate [cytosol]
   Genes: NC_000913_3_4157

46. Molybdate transport via ABC system (periplasm), EC 3.6.3.29
   ATP [cytosol] + H2O [cytosol] + Molybdate [periplasm] → ADP [cytosol] + H+ [cytosol] + Molybdate [cytosol] + Phosphate [cytosol]
   Genes: NC_000913_3_257 or NC_000913_3_741 or (NC_000913_3_741 and NC_000913_3_742) or (NC_000913_3_740 and NC_000913_3_741 and NC_000913_3_742) or (NC_000913_3_2386 and NC_000913_3_2387 and NC_000913_3_2388 and NC_000913_3_2389) or (NC_000913_3_2386 and NC_000913_3_2387 and NC_000913_3_2388 and NC_000913_3_3838)

47. Nitrious oxide transport (diffusion)
   Nitrous oxide [periplasm] ⇌ Nitrous oxide [cytosol]
   Genes: none (spontaneous)

48. Sodium proton antiporter (H:NA is 1.5) (periplasm)
   3 H+ [periplasm] + 2 Sodium [cytosol] → 3 H+ [cytosol] + 2 Sodium [periplasm]
   Genes: NC_000913_3_1156

49. Sodium proton antiporter (H:NA is 2) (periplasm)
   2 H+ [periplasm] + Sodium [cytosol] → 2 H+ [cytosol] + Sodium [periplasm]
   Genes: NC_000913_3_18

50. Sodium transport out via proton antiport (cytoplasm to periplasm)
   H+ [periplasm] + Sodium [cytosol] → H+ [cytosol] + Sodium [periplasm]
   Genes: NC_000913_3_1190 or NC_000913_3_2150 or NC_000913_3_3645 or NC_000913_3_819

51. Ammonia reversible transport (periplasm)
   Ammonium [periplasm] ⇌ Ammonium [cytosol]
   Genes: NC_000913_3_443 (can also be spontaneous)

52. NO transport (diffusion)
   Nitric oxide [periplasm] ⇌ Nitric oxide [cytosol]
   Genes: none (spontaneous)

53. O2 transport via diffusion (periplasm)
   O2 [periplasm] ⇌ O2 [cytosol]
   Genes: none (spontaneous)

54. Phosphate reversible transport via symport (periplasm)
   H+ [periplasm] + Phosphate [periplasm] → H+ [cytosol] + Phosphate [cytosol]
   Genes: NC_000913_3_2931 or NC_000913_3_3422

55. Phosphate export via facillated diffusion (periplasm)
   Phosphate [cytosol] → Phosphate [periplasm]
   Genes: NC_000913_3_3932

56. Phosphate transport via ABC system (uptake, periplasm), EC 3.6.3.27
   ATP [cytosol] + H2O [cytosol] + Phosphate [periplasm] → ADP [cytosol] + H+ [cytosol] + 2 Phosphate [cytosol]
   Genes: NC_000913_3_3660 or (NC_000913_3_3660 and NC_000913_3_3661 and NC_000913_3_3662 and NC_000913_3_3663)

57. Selenatenate transport via ABC system (periplasm)
   ATP [cytosol] + H2O [cytosol] + Selenate [periplasm] → ADP [cytosol] + H+ [cytosol] + Phosphate [cytosol] + Selenate [cytosol]
   Genes: NC_000913_3_257 or (NC_000913_3_2386 and NC_000913_3_2387 and NC_000913_3_2388 and NC_000913_3_2389) or (NC_000913_3_2386 and NC_000913_3_2387 and NC_000913_3_2388 and NC_000913_3_3838)

58. Selenate reductase
   Menaquinol 8 + Selenate → H2O + Menaquinone 8 + Selenite  (cytosol)
   Genes: NC_000913_3_2830 or (NC_000913_3_1565 and NC_000913_3_1566) or (NC_000913_3_1563 and NC_000913_3_1564 and NC_000913_3_1566) or (NC_000913_3_1563 and NC_000913_3_1564 and NC_000913_3_1565 and NC_000913_3_1566)

59. Selenate transport via proton symport (periplasm)
   2 H+ [periplasm] + Selenate [periplasm] → 2 H+ [cytosol] + Selenate [cytosol]
   Genes: NC_000913_3_2386 and NC_000913_3_2387 and NC_000913_3_2388 and NC_000913_3_2389

60. Selenite ABC transporter (periplasm)
   ATP [cytosol] + H2O [cytosol] + Selenite [periplasm] → ADP [cytosol] + H+ [cytosol] + Phosphate [cytosol] + Selenite [cytosol]
   Genes: (NC_000913_3_2386 and NC_000913_3_2387 and NC_000913_3_2388 and NC_000913_3_2389) or (NC_000913_3_2386 and NC_000913_3_2387 and NC_000913_3_2388 and NC_000913_3_3838)

61. Selenite transport via proton symport (periplasm)
   H+ [periplasm] + Selenite [periplasm] → H+ [cytosol] + Selenite [cytosol]
   Genes: NC_000913_3_2386 and NC_000913_3_2387 and NC_000913_3_2388 and NC_000913_3_2389

62. Sulfate transport in via proton symport (periplasm to cytoplasm)
   H+ [periplasm] + Sulfate [periplasm] → H+ [cytosol] + Sulfate [cytosol]
   Genes: NC_000913_3_1177 or NC_000913_3_2377

63. Sulfate transport via ABC system (periplasm), EC 3.6.3.25
   ATP [cytosol] + H2O [cytosol] + Sulfate [periplasm] → ADP [cytosol] + H+ [cytosol] + Phosphate [cytosol] + Sulfate [cytosol]
   Genes: NC_000913_3_257 or NC_000913_3_741 or (NC_000913_3_741 and NC_000913_3_742) or (NC_000913_3_740 and NC_000913_3_741 and NC_000913_3_742) or (NC_000913_3_2386 and NC_000913_3_2387 and NC_000913_3_2388 and NC_000913_3_2389) or (NC_000913_3_2386 and NC_000913_3_2387 and NC_000913_3_2388 and NC_000913_3_3838)

64. Thiosulfate transport via ABC system (periplasm), EC 3.6.3.25
   ATP [cytosol] + H2O [cytosol] + Thiosulfate [periplasm] → ADP [cytosol] + H+ [cytosol] + Phosphate [cytosol] + Thiosulfate [cytosol]
   Genes: NC_000913_3_257 or (NC_000913_3_2386 and NC_000913_3_2387 and NC_000913_3_2388 and NC_000913_3_2389) or (NC_000913_3_2386 and NC_000913_3_2387 and NC_000913_3_2388 and NC_000913_3_3838)

65. Cadmium (Cd+2) ABC transporter (periplasm), EC 3.6.3.3, 3.6.3.46
   ATP [cytosol] + Cadmium [cytosol] + H2O [cytosol] → ADP [cytosol] + Cadmium [periplasm] + H+ [cytosol] + Phosphate [cytosol]
   Genes: NC_000913_3_3397

66. Cadmium (+2) transport in via permease (no H+)
   Cadmium [periplasm] → Cadmium [cytosol]
   Genes: NC_000913_3_2980

67. Cadmium (Cd+2) transport out via proton antiport (periplasm)
   Cadmium [cytosol] + H+ [periplasm] → Cadmium [periplasm] + H+ [cytosol]
   Genes: NC_000913_3_3835 or NC_000913_3_729

68. Chloride transport out via proton antiport (2:1) (periplasm)
   2 Chloride [cytosol] + H+ [periplasm] → 2 Chloride [periplasm] + H+ [cytosol]
   Genes: NC_000913_3_150 or NC_000913_3_1568 or NC_000913_3_2358

69. Chloride ion transport in via diffusion (periplasm)
   Chloride [periplasm] → Chloride [cytosol]
   Genes: NC_000913_3_1568

70. Cobalt (Co+2) ABC transporter (periplasm)
   ATP [cytosol] + Co2+ [cytosol] + H2O [cytosol] → ADP [cytosol] + Co2+ [periplasm] + H+ [cytosol] + Phosphate [cytosol]
   Genes: NC_000913_3_3397

71. Cobalt transport in via permease (no H+)
   Co2+ [periplasm] → Co2+ [cytosol]
   Genes: NC_000913_3_2980 or NC_000913_3_3739

72. Cobalt (Co+2) transport out via proton antiport (periplasm)
   Co2+ [cytosol] + H+ [periplasm] → Co2+ [periplasm] + H+ [cytosol]
   Genes: NC_000913_3_3835 or NC_000913_3_729

73. Potassium ABC transporter (periplasm), EC 3.6.3.10, 3.6.3.12
   ATP [cytosol] + H2O [cytosol] + Potassium [periplasm] → ADP [cytosol] + H+ [cytosol] + Potassium [cytosol] + Phosphate [cytosol]
   Genes: NC_000913_3_678 or NC_000913_3_680 or (NC_000913_3_679 and NC_000913_3_680 and NC_000913_3_681)

74. Potassium transport out via proton antiport (periplasm)
   H+ [periplasm] + Potassium [cytosol] → H+ [cytosol] + Potassium [periplasm]
   Genes: NC_000913_3_1161 or NC_000913_3_1190 or NC_000913_3_2150 or NC_000913_3_3280 or NC_000913_3_3645 or NC_000913_3_45 or NC_000913_3_469 or NC_000913_3_819

75. Potassium transport in via proton symport (periplasm)
   H+ [periplasm] + Potassium [periplasm] → H+ [cytosol] + Potassium [cytosol]
   Genes: NC_000913_3_1224 or NC_000913_3_3682 or NC_000913_3_3770 or (NC_000913_3_1267 and NC_000913_3_3218) or (NC_000913_3_1267 and NC_000913_3_1341 and NC_000913_3_3218) or (NC_000913_3_1267 and NC_000913_3_3218 and NC_000913_3_3770)

76. Manganese (Mn+2) transport out via proton antiport (periplasm)
   H+ [periplasm] + Manganese [cytosol] → H+ [cytosol] + Manganese [periplasm]
   Genes: NC_000913_3_3835 or NC_000913_3_729

77. Manganese transport in via permease (no H+)
   Manganese [periplasm] → Manganese [cytosol]
   Genes: NC_000913_3_2980

78. Nickle (Ni+2) ABC transporter (periplasm), EC 3.6.3.24
   ATP [cytosol] + H2O [cytosol] + Nickel [cytosol] → ADP [cytosol] + H+ [cytosol] + Nickel [periplasm] + Phosphate [cytosol]
   Genes: NC_000913_3_3397

79. Nickel (+2) transport in via permease (no H+)
   Nickel [periplasm] → Nickel [cytosol]
   Genes: NC_000913_3_3739

80. Nickle (Ni+2) transport out via proton antiport (periplasm)
   H+ [periplasm] + Nickel [cytosol] → H+ [cytosol] + Nickel [periplasm]
   Genes: NC_000913_3_3835 or NC_000913_3_729

81. Nickel transport via ABC system (uptake, periplasm), EC 3.6.3.24
   ATP [cytosol] + H2O [cytosol] + Nickel [periplasm] → ADP [cytosol] + H+ [cytosol] + Nickel [cytosol] + Phosphate [cytosol]
   Genes: NC_000913_3_4157 or (NC_000913_3_3404 and NC_000913_3_3405 and NC_000913_3_3406 and NC_000913_3_3407 and NC_000913_3_3408)

82. Nitrite transport in via proton symport, reversible (periplasm)
   H+ [periplasm] + Nitrite [periplasm] → H+ [cytosol] + Nitrite [cytosol]
   Genes: NC_000913_3_1198 or NC_000913_3_3297

83. Nitrate transport in via nitrite antiport (periplasm)
   Nitrite [cytosol] + Nitrate [periplasm] → Nitrite [periplasm] + Nitrate [cytosol]
   Genes: NC_000913_3_1198 or NC_000913_3_1445

84. Zinc (Zn+2) ABC transporter, efflux (periplasm), EC 3.6.3.5
   ATP [cytosol] + H2O [cytosol] + Zinc [cytosol] → ADP [cytosol] + H+ [cytosol] + Phosphate [cytosol] + Zinc [periplasm]
   Genes: NC_000913_3_3397

85. Zinc transport in via permease (no H+)
   Zinc [periplasm] → Zinc [cytosol]
   Genes: NC_000913_3_2980

86. Zinc (Zn+2) transport out via proton antiport (periplasm)
   H+ [periplasm] + Zinc [cytosol] → H+ [cytosol] + Zinc [periplasm]
   Genes: NC_000913_3_3835 or NC_000913_3_729

87. Zinc (Zn+2) transport via ABC system (periplasm), EC 3.6.3.5
   ATP [cytosol] + H2O [cytosol] + Zinc [periplasm] → ADP [cytosol] + H+ [cytosol] + Phosphate [cytosol] + Zinc [cytosol]
   Genes: NC_000913_3_1836 or NC_000913_3_1837 or NC_000913_3_3282 or NC_000913_3_4308 or NC_000913_3_925 or (NC_000913_3_1835 and NC_000913_3_1836 and NC_000913_3_1837)

Boundary reactions, extracellular space, both ways: Selenite.

Subsystem: Inorganic Ion Transport and Metabolism